molybdenum cofactor biosynthesis in an organism or community that the file does not name
Subsystem of ecoli_k12 (kshitijtandon/fisabio-gapseq-workshop), a genome-scale metabolic model of an organism or community that the file does not name. It holds 3 reactions and 71 genes.

reaction | equation | compartment | EC | gene rule | PMID
rxn00062_c0: ATP phosphohydrolase (protein-secreting) | H2O + ATP → Phosphate + H+ + ADP | cytosol | 7.1.2.2, 3.6.3.14 | (NP_414796.2 or NP_415376.4 or NP_415644.1 or NP_416917.1) and (NP_414864.1 or NP_415047.1 or NP_415120.1 or NP_415185.1 or NP_415315.4 or NP_415330.1 or NP_415341.1 or NP_415350.2 or NP_415385.1 or NP_415469.1 or NP_415763.1 or NP_415806.1 or NP_415807.1 or NP_415958.1 or NP_416000.1 or NP_416001.1 or NP_416030.1 or NP_416197.1 or NP_416413.1 or NP_416427.1 or NP_416451.1 or NP_416654.1 or NP_416685.1 or NP_416809.1 or NP_416986.4 or NP_417042.1 or NP_417211.1 or NP_417593.4 or NP_417737.1 or NP_417811.1 or NP_417907.2 or NP_417911.4 or NP_417912.1 or NP_417997.1 or NP_417998.1 or NP_418024.1 or NP_418205.1 or NP_418304.1 or NP_418432.1 or NP_418459.1 or NP_418511.1 or NP_418530.1 or NP_418707.1 or NP_418808.1 or YP_025300.1 or YP_026225.1 or YP_026286.1) and (NP_414982.1 or NP_414983.1 or NP_415434.1 or NP_418190.1 or NP_418194.1) and NP_415284.1 and (NP_415286.1 or NP_418181.1) and NP_415406.1 and NP_415407.1 and NP_418187.1 and NP_418188.1 and NP_418189.1 and NP_418191.1 | -
rxn05149_c0: ABC-type manganese permease complex | H2O [cytosol] + ATP [cytosol] + Mn2+ [extracellular space] → Phosphate [cytosol] + H+ [cytosol] + ADP [cytosol] + Mn2+ [cytosol] | several | 3.6.3.35, 3.A.1.15.-, 7.2.2.c | (NP_415284.1 and NP_415286.1 and (NP_415315.4 or NP_415350.2 or NP_415644.1 or NP_415763.1 or NP_415807.1 or NP_416001.1 or NP_416030.1 or NP_416413.1 or NP_416654.1 or NP_416685.1 or NP_417042.1 or NP_417912.1 or NP_417997.1 or NP_417998.1 or NP_418024.1 or NP_418205.1 or NP_418511.1 or YP_025300.1 or YP_026225.1 or YP_026286.1) and NP_415406.1 and NP_415407.1) or NP_416335.4 or NP_416371.4 or NP_416661.1 or NP_417512.1 or NP_418663.1 | -
rxn05619_c0: ATP phosphohydrolase (molybdate-importing) | H2O [cytosol] + ATP [cytosol] + Molybdate [extracellular space] → Phosphate [cytosol] + H+ [cytosol] + ADP [cytosol] + Molybdate [cytosol] | several | 3.6.3.29, 3.A.1.8.- | (NP_415284.1 and NP_415286.1 and (NP_415315.4 or NP_415350.2 or NP_415644.1 or NP_415763.1 or NP_415807.1 or NP_416001.1 or NP_416030.1 or NP_416413.1 or NP_416654.1 or NP_416685.1 or NP_417042.1 or NP_417912.1 or NP_417997.1 or NP_417998.1 or NP_418024.1 or NP_418205.1 or NP_418511.1 or YP_025300.1 or YP_026225.1 or YP_026286.1) and NP_415406.1 and NP_415407.1) or NP_415376.4 or NP_418709.1 | -

Genes: NP_414796.2, NP_415376.4, NP_415644.1, NP_416917.1, NP_414864.1, NP_415047.1, NP_415120.1, NP_415185.1, NP_415315.4, NP_415330.1, NP_415341.1, NP_415350.2, NP_415385.1, NP_415469.1, NP_415763.1, NP_415806.1, NP_415807.1, NP_415958.1, NP_416000.1, NP_416001.1, NP_416030.1, NP_416197.1, NP_416413.1, NP_416427.1, NP_416451.1, NP_416654.1, NP_416685.1, NP_416809.1, NP_416986.4, NP_417042.1, NP_417211.1, NP_417593.4, NP_417737.1, NP_417811.1, NP_417907.2, NP_417911.4, NP_417912.1, NP_417997.1, NP_417998.1, NP_418024.1, NP_418205.1, NP_418304.1, NP_418432.1, NP_418459.1, NP_418511.1, NP_418530.1, NP_418707.1, NP_418808.1, YP_025300.1, YP_026225.1, YP_026286.1, NP_414982.1, NP_414983.1, NP_415434.1, NP_418190.1, NP_418194.1, NP_415284.1, NP_415286.1, NP_418181.1, NP_415406.1, NP_415407.1, NP_418187.1, NP_418188.1, NP_418189.1, NP_418191.1, NP_416335.4, NP_416371.4, NP_416661.1, NP_417512.1, NP_418663.1, NP_418709.1